Carbon fixation in photosynthetic organisms - Staphylococcus aureus subsp. aureus ED98
KEGG pathway sad00710
Organism: Staphylococcus aureus subsp. aureus ED98 (Prokaryotes > Bacteria > Bacilli > Staphylococcus)
Projected from a reference pathway through KEGG orthologs, so not all of it need apply to this organism.
Class: Metabolism > Energy metabolism

Reductive pentose phosphate cycle (Calvin cycle) (module M00165, partly present)
1. CO2 + D-Ribulose 1,5-bisphosphate => 3-Phospho-D-glycerate. Reaction R00024. No gene is listed for this step.
2. 3-Phospho-D-glycerate => 3-Phospho-D-glyceroyl phosphate. ATP + 3-Phospho-D-glycerate <=> ADP + 3-Phospho-D-glyceroyl phosphate (R01512, EC 2.7.2.3). Catalysed by phosphoglycerate kinase: pgk (SAAV_0739).
3. 3-Phospho-D-glyceroyl phosphate => D-Glyceraldehyde 3-phosphate. D-Glyceraldehyde 3-phosphate + Orthophosphate + NAD+ <=> 3-Phospho-D-glyceroyl phosphate + NADH + H+ (R01061, EC 1.2.1.12, 1.2.1.59). Catalysed by glyceraldehyde 3-phosphate dehydrogenase (phosphorylating): gapA1 (SAAV_0738); glyceraldehyde-3-phosphate dehydrogenase (NAD(P)+) (phosphorylating): gapA2 (SAAV_1677). Alternatively: D-Glyceraldehyde 3-phosphate + Orthophosphate + NADP+ <=> 3-Phospho-D-glyceroyl phosphate + NADPH + H+ (R01063, EC 1.2.1.59). Catalysed by glyceraldehyde-3-phosphate dehydrogenase (NAD(P)+) (phosphorylating): gapA2.
4. D-Glyceraldehyde 3-phosphate <=> Glycerone phosphate (R01015, EC 5.3.1.1). Catalysed by triosephosphate isomerase (TIM): tpiA (SAAV_0740).
5. D-Glyceraldehyde 3-phosphate + Glycerone phosphate => D-Fructose 1,6-bisphosphate. D-Fructose 1,6-bisphosphate <=> Glycerone phosphate + D-Glyceraldehyde 3-phosphate (R01068, EC 4.1.2.13). Catalysed by fructose-bisphosphate aldolase, class I: fdaB (SAAV_2672); fructose-bisphosphate aldolase, class II: fbaA (SAAV_2180).
6. D-Fructose 1,6-bisphosphate => D-Fructose 6-phosphate. D-Fructose 1,6-bisphosphate + H2O <=> D-Fructose 6-phosphate + Orthophosphate (R00762, EC 3.1.3.11). Catalysed by fructose-1,6-bisphosphatase III: SAAV_2581.
7. D-Fructose 6-phosphate + D-Glyceraldehyde 3-phosphate <=> D-Erythrose 4-phosphate + D-Xylulose 5-phosphate (R01067, EC 2.2.1.1). Catalysed by transketolase: tkt (SAAV_1323).
8. D-Erythrose 4-phosphate + Glycerone phosphate => Sedoheptulose 1,7-bisphosphate. Sedoheptulose 1,7-bisphosphate <=> Glycerone phosphate + D-Erythrose 4-phosphate (R01829, EC 4.1.2.13). Catalysed by fructose-bisphosphate aldolase, class I: fdaB; fructose-bisphosphate aldolase, class II: fbaA.
9. From the product of step 7: D-Erythrose 4-phosphate + D-Fructose 6-phosphate => Sedoheptulose 7-phosphate + D-Glyceraldehyde 3-phosphate. Sedoheptulose 7-phosphate + D-Glyceraldehyde 3-phosphate <=> D-Erythrose 4-phosphate + D-Fructose 6-phosphate (R08575, EC 2.2.1.2). Catalysed by transaldolase: tal (SAAV_1791).
10. From the product of step 8: Sedoheptulose 1,7-bisphosphate => Sedoheptulose 7-phosphate. Reaction R01845. No gene is listed for this step.
11. Sedoheptulose 7-phosphate + D-Glyceraldehyde 3-phosphate <=> D-Ribose 5-phosphate + D-Xylulose 5-phosphate (R01641, EC 2.2.1.1). Catalysed by transketolase: tkt.
12. D-Ribose 5-phosphate <=> D-Ribulose 5-phosphate (R01056, EC 5.3.1.6). Catalysed by ribose 5-phosphate isomerase A: SAAV_2400.
13. From the product of step 11: D-Xylulose 5-phosphate => D-Ribulose 5-phosphate. D-Ribulose 5-phosphate <=> D-Xylulose 5-phosphate (R01529, EC 5.1.3.1). Catalysed by ribulose-phosphate 3-epimerase: rpe (SAAV_1194).
14. D-Ribulose 5-phosphate => D-Ribulose 1,5-bisphosphate. Reaction R01523. No gene is listed for this step.

Further reactions
- Oxaloacetate => Phosphoenolpyruvate. ATP + Oxaloacetate <=> ADP + Phosphoenolpyruvate + CO2 (R00341, EC 4.1.1.49). Catalysed by phosphoenolpyruvate carboxykinase (ATP): pckA (SAAV_1801).
